Path2Models BMID000000141499: Aminoacyl-tRNA biosynthesis
Organism: Mannheimia succiniciproducens (strain MBEL55E)
23 reactions and 49 genes.
The model assigns no subsystems; reactions are grouped by the KEGG pathway of their KEGG reaction, so a group may be only a fragment of its pathway. Arrows are two-way because the pipeline did not curate directions.

- H(+) + phosphate + L-selenocysteinyl-tRNA(Sec) <-> selenophosphate + L-seryl-tRNA(Sec) in the intracellular. selenophosphate:L-seryl-tRNASec selenium transferase (EC 2.9.1.1), encoded by MS2338 or MetaCyc_GHGM_2400_MONOMER.
- H(+) + ATP + L-serine + tRNA(Sec) <-> diphosphate(3-) + AMP + L-seryl-tRNA(Sec) in the intracellular. L-serine:tRNASec ligase (AMP-forming) (EC 6.1.1.11), encoded by MS1450 or MetaCyc_GHGM_1493_MONOMER.
- ATP + L-glutamate + tRNA(Glu) <-> diphosphate(3-) + AMP + L-glutamyl-tRNA(Glu) in the intracellular. L-glutamate:tRNA(Glu) ligase (AMP-forming) (EC 6.1.1.17, 6.1.1.24), encoded by MS0490 or MetaCyc_GHGM_511_MONOMER.
- H(+) + diphosphate(3-) + AMP + L-isoleucyl-tRNA(Ile) <-> L-isoleucine zwitterion + ATP + tRNA(Ile) in the intracellular. L-Isoleucine:tRNA(Ile) ligase (AMP-forming) (EC 6.1.1.5), encoded by MS1751 or MetaCyc_GHGM_1804_MONOMER.
- H(+) + diphosphate(3-) + AMP + Asn-tRNA(Asn) <-> L-asparagine zwitterion + ATP + tRNA(Asn) in the intracellular. L-Asparagine:tRNA(Asn) ligase (AMP-forming) (EC 6.1.1.22), encoded by MS1042 or MetaCyc_GHGM_1078_MONOMER.
- H(+) + diphosphate(3-) + AMP + L-histidyl-tRNA(His) <-> L-histidine zwitterion + ATP + tRNA(His) in the intracellular. L-Histidine:tRNA(His) ligase (AMP-forming) (EC 6.1.1.21), encoded by MS1920 or MetaCyc_GHGM_1975_MONOMER.
- H(+) + diphosphate(3-) + AMP + L-phenylalanyl-tRNA(Phe) <-> ATP + tRNA(Phe) + L-phenylalanine in the intracellular. L-Phenylalanine:tRNA(Ala) ligase (AMP-forming) (EC 6.1.1.20), encoded by MS1090 or MS1091 or MetaCyc_GHGM_1126_MONOMER or MetaCyc_GHGM_1127_MONOMER.
- 2 H(+) + diphosphate(3-) + AMP + Arg-tRNA(Arg) <-> ATP + L-argininium(1+) + tRNA(Arg) in the intracellular. L-Arginine:tRNA(Arg) ligase (AMP-forming) (EC 6.1.1.19), encoded by MS1330 or MetaCyc_GHGM_1371_MONOMER.
- H(+) + diphosphate(3-) + AMP + Gln-tRNA(Gln) <-> ATP + L-glutamine zwitterion + tRNA(Gln) in the intracellular. L-Glutamine:tRNA(Gln) ligase (AMP-forming) (EC 6.1.1.18), encoded by MS1127 or MetaCyc_GHGM_1163_MONOMER.
- H(+) + ATP + L-cysteine zwitterion + tRNA(Cys) <-> diphosphate(3-) + AMP + L-cysteinyl-tRNA(Cys) in the intracellular. L-Cysteine:tRNA(Cys) ligase (AMP-forming) (EC 6.1.1.16), encoded by MS0622 or MetaCyc_GHGM_644_MONOMER.
- H(+) + diphosphate(3-) + AMP + glycyl-tRNA(Gly) <-> glycine + ATP + tRNA(Gly) in the intracellular. glycine:tRNA(Gly) ligase (AMP-forming) (EC 6.1.1.14), encoded by MS1953 or MS1956 or MetaCyc_GHGM_2007_MONOMER or MetaCyc_GHGM_2010_MONOMER.
- ATP + L-aspartate(1-) + tRNA(Asp) <-> diphosphate(3-) + AMP + L-aspartyl-tRNA(Asn) in the intracellular. L-Aspartate:tRNA(Asp) ligase (AMP-forming) (EC 6.1.1.12, 6.1.1.23), encoded by MS0708 or MetaCyc_GHGM_731_MONOMER.
- H(+) + diphosphate(3-) + AMP + L-seryl-tRNA(Ser) <-> ATP + L-serine + tRNA(Ser) in the intracellular. L-Serine:tRNA(Ser) ligase (AMP-forming) (EC 6.1.1.11), encoded by MS1450 or MetaCyc_GHGM_1493_MONOMER.
- H(+) + diphosphate(3-) + AMP + Met-tRNA(Met) <-> ATP + L-methionine zwitterion + tRNA(Met) in the intracellular. L-Methionine:tRNAMet ligase (AMP-forming) (EC 6.1.1.10), encoded by MS1631 or MetaCyc_GHGM_1681_MONOMER.
- H(+) + diphosphate(3-) + AMP + L-valyl-tRNA(Val) <-> L-valine zwitterion + ATP + tRNA(Val) in the intracellular. L-Valine:tRNAVal ligase (AMP-forming) (EC 6.1.1.9), encoded by MS1556 or MetaCyc_GHGM_1601_MONOMER.
- H(+) + diphosphate(3-) + AMP + Ala-tRNA(Ala) <-> ATP + L-alanine zwitterion + tRNA(Ala) in the intracellular. L-Alanine:tRNA(Ala) ligase (AMP-forming) (EC 6.1.1.7), encoded by MS0348 or MetaCyc_GHGM_354_MONOMER.
- H(+) + ATP + L-lysinium(1+) + MNXM95609 <-> diphosphate(3-) + AMP + L-lysyl-tRNA(Lys) in the intracellular. L-Lysine:tRNALys ligase (AMP-forming) (EC 6.1.1.6), encoded by MS1543 or MS1633 or MetaCyc_GHGM_1588_MONOMER or MetaCyc_GHGM_1683_MONOMER.
- H(+) + diphosphate(3-) + AMP + Leu-tRNA(Leu) <-> L-leucine zwitterion + ATP + tRNA(Leu) in the intracellular. L-Leucine:tRNA(Leu) ligase (AMP-forming) (EC 6.1.1.4), encoded by MS0338 or MetaCyc_GHGM_344_MONOMER.
- H(+) + diphosphate(3-) + AMP + L-threonyl-tRNA(Thr) <-> L-threonine zwitterion + ATP + tRNA(Thr) in the intracellular. L-Threonine:tRNA(Thr) ligase (AMP-forming) (EC 6.1.1.3), encoded by MS1053 or MetaCyc_GHGM_1089_MONOMER.
- H(+) + diphosphate(3-) + AMP + L-tryptophyl-tRNA(Trp) <-> ATP + tRNA(Trp) + L-tryptophan zwitterion in the intracellular. L-Tryptophan -tRNA(Trp) ligase (AMP-forming) (EC 6.1.1.2), encoded by MS2332 or MetaCyc_GHGM_2393_MONOMER.
- H(+) + diphosphate(3-) + AMP + L-tyrosyl-tRNA(Tyr) <-> ATP + L-tyrosine zwitterion + tRNA(Tyr) in the intracellular. L-Tyrosine:tRNA(Tyr) ligase (AMP-forming) (EC 6.1.1.1), encoded by MS1232 or MetaCyc_GHGM_1268_MONOMER.
- H(+) + diphosphate(3-) + AMP + L-prolyl-tRNA(Pro) <-> L-proline + ATP + tRNA(Pro) in the intracellular. L-proline:tRNA(Pro) ligase (AMP-forming) (EC 6.1.1.15), encoded by MS2063 or MetaCyc_GHGM_2119_MONOMER.
- (6S)-5,6,7,8-tetrahydrofolate + N-formylmethionyl-tRNA(fMet) <-> 10-formyltetrahydrofolate(2-) + Met-tRNA(Met) in the intracellular. 10-Formyltetrahydrofolate:L-methionyl-tRNA N-formyltransferase (EC 2.1.2.9), encoded by MS2202.

Genes: MS2338, MetaCyc_GHGM_2400_MONOMER, MS2202, MS0490, MetaCyc_GHGM_511_MONOMER, MS1751, MetaCyc_GHGM_1804_MONOMER, MS1042, MetaCyc_GHGM_1078_MONOMER, MS1920, MetaCyc_GHGM_1975_MONOMER, MS1090, MS1091, MetaCyc_GHGM_1126_MONOMER, MetaCyc_GHGM_1127_MONOMER, MS1330, MetaCyc_GHGM_1371_MONOMER, MS1127, MetaCyc_GHGM_1163_MONOMER, MS0622, MetaCyc_GHGM_644_MONOMER, MS1953, MS1956, MetaCyc_GHGM_2007_MONOMER, MetaCyc_GHGM_2010_MONOMER, MS0708, MetaCyc_GHGM_731_MONOMER, MS1450, MetaCyc_GHGM_1493_MONOMER, MS1631, MetaCyc_GHGM_1681_MONOMER, MS1556, MetaCyc_GHGM_1601_MONOMER, MS0348, MetaCyc_GHGM_354_MONOMER, MS1543, MS1633, MetaCyc_GHGM_1588_MONOMER, MetaCyc_GHGM_1683_MONOMER, MS0338, MetaCyc_GHGM_344_MONOMER, MS1053, MetaCyc_GHGM_1089_MONOMER, MS2332, MetaCyc_GHGM_2393_MONOMER, MS1232, MetaCyc_GHGM_1268_MONOMER, MS2063, MetaCyc_GHGM_2119_MONOMER